Biosynthesis of secondary metabolites - Ricinus communis (castor bean) (part 2 of 5)
KEGG pathway rcu01110
Organism: Ricinus communis (castor bean) (Eukaryotes > Plants > Eudicots > Spurge family)
Genes are placed on KEGG's reference pathway by orthology. The organism may not use every step.

Riboflavin biosynthesis, plants and bacteria, GTP => riboflavin/FMN/FAD (module M00125, complete in this genome)
8) Riboflavin <=> FMN. ATP + Riboflavin <=> ADP + FMN (R00549, EC 2.7.1.26). Catalysed by riboflavin kinase / FMN hydrolase: 8258768, 8289831.
9) FMN <=> FAD. ATP + FMN <=> Diphosphate + FAD (R00161, EC 2.7.7.2). Catalysed by FAD synthetase: 8269290.

C5 isoprenoid biosynthesis, non-mevalonate pathway (module M00096, complete in this genome)
1) D-Glyceraldehyde 3-phosphate + Pyruvate <=> 1-Deoxy-D-xylulose 5-phosphate. Pyruvate + D-Glyceraldehyde 3-phosphate <=> 1-Deoxy-D-xylulose 5-phosphate + CO2 (R05636, EC 2.2.1.7). Catalysed by 1-deoxy-D-xylulose-5-phosphate synthase: 8262363, 8277493, 8277645, 8284855.
2) 1-Deoxy-D-xylulose 5-phosphate <=> 2-C-Methyl-D-erythritol 4-phosphate. 2-C-Methyl-D-erythritol 4-phosphate + NADP+ <=> 1-Deoxy-D-xylulose 5-phosphate + NADPH + H+ (R05688, EC 1.1.1.267). Catalysed by 1-deoxy-D-xylulose-5-phosphate reductoisomerase: 8289006.
3) 2-C-Methyl-D-erythritol 4-phosphate <=> 4-(Cytidine 5'-diphospho)-2-C-methyl-D-erythritol. 2-C-Methyl-D-erythritol 4-phosphate + CTP <=> 4-(Cytidine 5'-diphospho)-2-C-methyl-D-erythritol + Diphosphate (R05633, EC 2.7.7.60). Catalysed by 2-C-methyl-D-erythritol 4-phosphate cytidylyltransferase: 8262623.
4) 4-(Cytidine 5'-diphospho)-2-C-methyl-D-erythritol <=> 2-Phospho-4-(cytidine 5'-diphospho)-2-C-methyl-D-erythritol. 4-(Cytidine 5'-diphospho)-2-C-methyl-D-erythritol + ATP <=> 2-Phospho-4-(cytidine 5'-diphospho)-2-C-methyl-D-erythritol + ADP (R05634, EC 2.7.1.148). Catalysed by 4-diphosphocytidyl-2-C-methyl-D-erythritol kinase: 8268775.
5) 2-Phospho-4-(cytidine 5'-diphospho)-2-C-methyl-D-erythritol <=> 2-C-Methyl-D-erythritol 2,4-cyclodiphosphate. 2-Phospho-4-(cytidine 5'-diphospho)-2-C-methyl-D-erythritol <=> 2-C-Methyl-D-erythritol 2,4-cyclodiphosphate + CMP (R05637, EC 4.6.1.12). Catalysed by 2-C-methyl-D-erythritol 2,4-cyclodiphosphate synthase: 8287434.
6) 2-C-Methyl-D-erythritol 2,4-cyclodiphosphate <=> 1-Hydroxy-2-methyl-2-butenyl 4-diphosphate. 2-C-Methyl-D-erythritol 2,4-cyclodiphosphate + 2 Reduced ferredoxin <=> 1-Hydroxy-2-methyl-2-butenyl 4-diphosphate + H2O + 2 Oxidized ferredoxin (R08689, EC 1.17.7.1). Catalysed by (E)-4-hydroxy-3-methylbut-2-enyl-diphosphate synthase: 8264075. Alternatively: 1-Hydroxy-2-methyl-2-butenyl 4-diphosphate + H2O + Oxidized flavodoxin <=> 2-C-Methyl-D-erythritol 2,4-cyclodiphosphate + Reduced flavodoxin (R10859, EC 1.17.7.3). Catalysed by (E)-4-hydroxy-3-methylbut-2-enyl-diphosphate synthase: 8264075.
7) 1-Hydroxy-2-methyl-2-butenyl 4-diphosphate <=> Isopentenyl diphosphate. 1-Hydroxy-2-methyl-2-butenyl 4-diphosphate + 2 Reduced ferredoxin + 2 H+ <=> Isopentenyl diphosphate + 2 Oxidized ferredoxin + H2O (R05884, EC 1.17.7.4). Catalysed by 4-hydroxy-3-methylbut-2-en-1-yl diphosphate reductase: 8279543.
8) Isopentenyl diphosphate <=> Dimethylallyl diphosphate (R01123, EC 5.3.3.2). Catalysed by isopentenyl-diphosphate Delta-isomerase: 8274290.

Lysine biosynthesis, DAP aminotransferase pathway, aspartate => lysine (module M00527, complete in this genome)
1) L-Aspartate <=> 4-Phospho-L-aspartate. ATP + L-Aspartate <=> ADP + 4-Phospho-L-aspartate (R00480, EC 2.7.2.4). Catalysed by aspartate kinase: 8273113; bifunctional aspartokinase / homoserine dehydrogenase 1: 8277163.
2) 4-Phospho-L-aspartate <=> L-Aspartate 4-semialdehyde. L-Aspartate 4-semialdehyde + Orthophosphate + NADP+ <=> 4-Phospho-L-aspartate + NADPH + H+ (R02291, EC 1.2.1.11). Catalysed by aspartate-semialdehyde dehydrogenase: 8270673.
3) L-Aspartate 4-semialdehyde <=> (2S,4S)-4-Hydroxy-2,3,4,5-tetrahydrodipicolinate. L-Aspartate 4-semialdehyde + Pyruvate <=> (2S,4S)-4-Hydroxy-2,3,4,5-tetrahydrodipicolinate + H2O (R10147, EC 4.3.3.7). Catalysed by 4-hydroxy-tetrahydrodipicolinate synthase: 8268768.
4) (2S,4S)-4-Hydroxy-2,3,4,5-tetrahydrodipicolinate <=> 2,3,4,5-Tetrahydrodipicolinate. 2,3,4,5-Tetrahydrodipicolinate + NAD+ + H2O <=> (2S,4S)-4-Hydroxy-2,3,4,5-tetrahydrodipicolinate + NADH + H+ (R04198, EC 1.17.1.8). Catalysed by 4-hydroxy-tetrahydrodipicolinate reductase: 8261695. Alternatively: 2,3,4,5-Tetrahydrodipicolinate + NADP+ + H2O <=> (2S,4S)-4-Hydroxy-2,3,4,5-tetrahydrodipicolinate + NADPH + H+ (R04199, EC 1.17.1.8). Catalysed by 4-hydroxy-tetrahydrodipicolinate reductase: 8261695.
5) 2,3,4,5-Tetrahydrodipicolinate <=> LL-2,6-Diaminoheptanedioate. LL-2,6-Diaminoheptanedioate + 2-Oxoglutarate <=> 2,3,4,5-Tetrahydrodipicolinate + L-Glutamate + H2O (R07613, EC 2.6.1.83). Catalysed by LL-diaminopimelate aminotransferase: 8261779, 8263010, 8263376, 8268863.
6) LL-2,6-Diaminoheptanedioate <=> meso-2,6-Diaminoheptanedioate (R02735, EC 5.1.1.7). Catalysed by diaminopimelate epimerase: 8276609.
7) meso-2,6-Diaminoheptanedioate <=> L-Lysine. meso-2,6-Diaminoheptanedioate <=> L-Lysine + CO2 (R00451, EC 4.1.1.20). Catalysed by diaminopimelate decarboxylase: 8285351.

Ascorbate biosynthesis, plants, fructose-6P => ascorbate (module M00114, complete in this genome)
1) D-Fructose 6-phosphate <=> D-Mannose 6-phosphate. D-Mannose 6-phosphate <=> D-Fructose 6-phosphate (R00772, EC 5.3.1.8). Catalysed by mannose-6-phosphate isomerase: 8260378, 8286633.
2) D-Mannose 6-phosphate <=> D-Mannose 1-phosphate (R01818, EC 5.4.2.8). Catalysed by phosphomannomutase: 8261844.
3) D-Mannose 1-phosphate <=> GDP-mannose. GTP + D-Mannose 1-phosphate <=> Diphosphate + GDP-mannose (R00885, EC 2.7.7.13). Catalysed by mannose-1-phosphate guanylyltransferase: 8258124, 8280599, 8287475.
4) GDP-mannose <=> GDP-L-galactose (R00889, EC 5.1.3.18). Catalysed by GDP-D-mannose 3', 5'-epimerase: 8269339.
5) GDP-L-galactose <=> beta-L-Galactose 1-phosphate. GDP-L-galactose + D-Mannose 1-phosphate <=> beta-L-Galactose 1-phosphate + GDP-mannose (R07678, EC 2.7.7.69). Catalysed by GDP-L-galactose phosphorylase: 8262342, 8263219, 8265518, 8287622.
6) beta-L-Galactose 1-phosphate <=> L-Galactose. beta-L-Galactose 1-phosphate + H2O <=> L-Galactose + Orthophosphate (R07674, EC 3.1.3.93). Catalysed by inositol-phosphate phosphatase / L-galactose 1-phosphate phosphatase: 8285763; inositol-phosphate phosphatase / L-galactose 1-phosphate phosphatase / histidinol-phosphatase: 8284328.
7) L-Galactose <=> L-Galactono-1,4-lactone. L-Galactose + NAD+ <=> L-Galactono-1,4-lactone + NADH + H+ (R07675, EC 1.1.1.316). Catalysed by L-galactose dehydrogenase: 8279173.
8) L-Galactono-1,4-lactone <=> Ascorbate. L-Galactono-1,4-lactone + 2 Ferricytochrome c <=> Ascorbate + 2 Ferrocytochrome c + 2 H+ (R00640, EC 1.3.2.3). Catalysed by L-galactono-1,4-lactone dehydrogenase: 8286649.

Gibberellin A12 biosynthesis, plants, GAPP => GA12 (module M00927, complete in this genome)
1) Geranylgeranyl diphosphate <=> ent-Copalyl diphosphate (R02068, EC 5.5.1.13). Catalysed by ent-copalyl diphosphate synthase: 8272032.
2) ent-Copalyl diphosphate <=> ent-Kaurene. ent-Copalyl diphosphate <=> ent-Kaurene + Diphosphate (R05092, EC 4.2.3.19). Catalysed by ent-kaurene synthase: 8259343, 8259388, 8277650, 8282984, 8282989, 8282990.
3) ent-Kaurene <=> Kaur-16-en-18-ol. ent-Kaurene + [Reduced NADPH---hemoprotein reductase] + Oxygen <=> Kaur-16-en-18-ol + [Oxidized NADPH---hemoprotein reductase] + H2O (R06291, EC 1.14.14.86). Catalysed by ent-kaurene oxidase: 8260887.
4) Kaur-16-en-18-ol <=> Kaur-16-en-18-al. Kaur-16-en-18-ol + [Reduced NADPH---hemoprotein reductase] + Oxygen <=> Kaur-16-en-18-al + [Oxidized NADPH---hemoprotein reductase] + 2 H2O (R06292, EC 1.14.14.86). Catalysed by ent-kaurene oxidase: 8260887.
5) Kaur-16-en-18-al <=> Kaur-16-en-18-oic acid. Kaur-16-en-18-al + [Reduced NADPH---hemoprotein reductase] + Oxygen <=> Kaur-16-en-18-oic acid + [Oxidized NADPH---hemoprotein reductase] + H2O (R06293, EC 1.14.14.86). Catalysed by ent-kaurene oxidase: 8260887.
6) Kaur-16-en-18-oic acid <=> ent-7alpha-Hydroxykaur-16-en-19-oic acid. Kaur-16-en-18-oic acid + [Reduced NADPH---hemoprotein reductase] + Oxygen <=> ent-7alpha-Hydroxykaur-16-en-19-oic acid + [Oxidized NADPH---hemoprotein reductase] + H2O (R06294, EC 1.14.14.107). Catalysed by ent-kaurenoic acid monooxygenase: 8266689.
7) ent-7alpha-Hydroxykaur-16-en-19-oic acid <=> Gibberellin A12 aldehyde. ent-7alpha-Hydroxykaur-16-en-19-oic acid + [Reduced NADPH---hemoprotein reductase] + Oxygen <=> Gibberellin A12 aldehyde + [Oxidized NADPH---hemoprotein reductase] + 2 H2O (R06295, EC 1.14.14.107). Catalysed by ent-kaurenoic acid monooxygenase: 8266689.
8) Gibberellin A12 aldehyde <=> Gibberellin A12. Gibberellin A12 aldehyde + [Reduced NADPH---hemoprotein reductase] + Oxygen <=> Gibberellin A12 + [Oxidized NADPH---hemoprotein reductase] + H2O (R06297, EC 1.14.14.107). Catalysed by ent-kaurenoic acid monooxygenase: 8266689.

Gibberellin A4/A1 biosynthesis, plants, GA12/GA53 => GA4/GA1 (module M00928, complete in this genome)
1) Gibberellin A12 <=> Gibberellin A15 open lactone. Gibberellin A12 + 2-Oxoglutarate + Oxygen <=> Gibberellin A15 open lactone + Succinate + CO2 (R06322, EC 1.14.11.12). Catalysed by gibberellin-44 dioxygenase: 8258329, 8258480, 8270189, 8270950.
2) Gibberellin A15 open lactone <=> Gibberellin A24. Gibberellin A15 open lactone + 2-Oxoglutarate + Oxygen <=> Gibberellin A24 + Succinate + CO2 + H2O (R06323, EC 1.14.11.12). Catalysed by gibberellin-44 dioxygenase: 8258329, 8258480, 8270189, 8270950.
3) Gibberellin A24 <=> Gibberellin A9. Gibberellin A24 <=> Gibberellin A9 + CO2 (R06326, EC 1.14.11.12). Catalysed by gibberellin-44 dioxygenase: 8258329, 8258480, 8270189, 8270950.
4) Gibberellin A9 <=> Gibberellin A4. Gibberellin A9 + 2-Oxoglutarate + Oxygen <=> Gibberellin A4 + Succinate + CO2 (R06336, EC 1.14.11.15). Catalysed by gibberellin 3beta-dioxygenase: 8271352, 8278575, 8278615, 8284858.
5) New starting compound: Gibberellin A53 <=> Gibberellin A44 diacid. Gibberellin A53 + 2-Oxoglutarate + Oxygen <=> Gibberellin A44 diacid + Succinate + CO2 (R05097, EC 1.14.11.12). Catalysed by gibberellin-44 dioxygenase: 8258329, 8258480, 8270189, 8270950.
6) Gibberellin A44 diacid <=> Gibberellin A19. Gibberellin A44 diacid + 2-Oxoglutarate + Oxygen <=> Gibberellin A19 + Succinate + CO2 + H2O (R03806, EC 1.14.11.12). Catalysed by gibberellin-44 dioxygenase: 8258329, 8258480, 8270189, 8270950.
7) Gibberellin A19 <=> Gibberellin A20. Gibberellin A19 + 2 2-Oxoglutarate + 2 Oxygen <=> Gibberellin A20 + 3 CO2 + 2 Succinate + H2O (R03807, EC 1.14.11.12). Catalysed by gibberellin-44 dioxygenase: 8258329, 8258480, 8270189, 8270950.
8) Gibberellin A20 <=> Gibberellin A1. Gibberellin A20 + 2-Oxoglutarate + Oxygen <=> Gibberellin A1 + Succinate + CO2 (R03009, EC 1.14.11.15). Catalysed by gibberellin 3beta-dioxygenase: 8271352, 8278575, 8278615, 8284858.

Shikimate pathway, phosphoenolpyruvate + erythrose-4P => chorismate (module M00022, complete in this genome)
1) Phosphoenolpyruvate + D-Erythrose 4-phosphate <=> 2-Dehydro-3-deoxy-D-arabino-heptonate 7-phosphate. Phosphoenolpyruvate + D-Erythrose 4-phosphate + H2O <=> 2-Dehydro-3-deoxy-D-arabino-heptonate 7-phosphate + Orthophosphate (R01826, EC 2.5.1.54). Catalysed by 3-deoxy-7-phosphoheptulonate synthase: 8269026, 8273531, 8281676.
2) 2-Dehydro-3-deoxy-D-arabino-heptonate 7-phosphate <=> 3-Dehydroquinate. 2-Dehydro-3-deoxy-D-arabino-heptonate 7-phosphate <=> 3-Dehydroquinate + Orthophosphate (R03083, EC 4.2.3.4). Catalysed by 3-dehydroquinate synthase: 8260644.
3) 3-Dehydroquinate <=> 3-Dehydroshikimate. 3-Dehydroquinate <=> 3-Dehydroshikimate + H2O (R03084, EC 4.2.1.10). Catalysed by 3-dehydroquinate dehydratase / shikimate dehydrogenase: 8262376, 8287192, 8288475, 8288476, 8288477.
4) 3-Dehydroshikimate <=> Shikimate. Shikimate + NADP+ <=> 3-Dehydroshikimate + NADPH + H+ (R02413, EC 1.1.1.25). Catalysed by 3-dehydroquinate dehydratase / shikimate dehydrogenase: 8262376, 8287192, 8288475, 8288476, 8288477.
5) Shikimate <=> Shikimate 3-phosphate. ATP + Shikimate <=> ADP + Shikimate 3-phosphate (R02412, EC 2.7.1.71). Catalysed by shikimate kinase: 8261211, 8268224, 8281420.
6) Shikimate 3-phosphate <=> 5-O-(1-Carboxyvinyl)-3-phosphoshikimate. Phosphoenolpyruvate + Shikimate 3-phosphate <=> Orthophosphate + 5-O-(1-Carboxyvinyl)-3-phosphoshikimate (R03460, EC 2.5.1.19). Catalysed by 3-phosphoshikimate 1-carboxyvinyltransferase: 8270610.
7) 5-O-(1-Carboxyvinyl)-3-phosphoshikimate <=> Chorismate. 5-O-(1-Carboxyvinyl)-3-phosphoshikimate <=> Chorismate + Orthophosphate (R01714, EC 4.2.3.5). Catalysed by chorismate synthase: 8260105.

Castasterone biosynthesis, plants, campesterol => castasterone (module M00371, complete in this genome)
1) Campesterol <=> 22alpha-Hydroxy-campesterol. Campesterol + Oxygen + [Reduced NADPH---hemoprotein reductase] <=> 22alpha-Hydroxy-campesterol + [Oxidized NADPH---hemoprotein reductase] + H2O (R07445, EC 1.14.14.178). Catalysed by steroid 22S-hydroxylase: 8273425; steroid 22S-hydroxylase: 8260354, 8288322.
2) 22alpha-Hydroxy-campesterol <=> (22S)-22-Hydroxycampest-4-en-3-one. 22alpha-Hydroxy-campesterol + [Reduced NADPH---hemoprotein reductase] + Oxygen <=> (22S)-22-Hydroxycampest-4-en-3-one + [Oxidized NADPH---hemoprotein reductase] + 2 H2O (R07446, EC 1.14.19.79). Catalysed by 3beta,22alpha-dihydroxysteroid 3-dehydrogenase: 8261035.
3) (22S)-22-Hydroxycampest-4-en-3-one <=> 22alpha-Hydroxy-5alpha-campestan-3-one. (22S)-22-Hydroxycampest-4-en-3-one + NADPH + H+ <=> 22alpha-Hydroxy-5alpha-campestan-3-one + NADP+ (R07447, EC 1.3.1.22). Catalysed by steroid 5-alpha-reductase: 8273440.
4) 22alpha-Hydroxy-5alpha-campestan-3-one <=> 3-Dehydro-6-deoxoteasterone. 22alpha-Hydroxy-5alpha-campestan-3-one + [Reduced NADPH---hemoprotein reductase] + Oxygen <=> 3-Dehydro-6-deoxoteasterone + [Oxidized NADPH---hemoprotein reductase] + H2O (R07791, EC 1.14.14.147). Catalysed by 3-epi-6-deoxocathasterone 23-monooxygenase: 8279118; 3-epi-6-deoxocathasterone 23-monooxygenase: 8266971.
5) 3-Dehydro-6-deoxoteasterone => 6-Deoxotyphasterol. Reaction R07473. No gene is listed for this step.
6) 6-Deoxotyphasterol <=> 6-Deoxocastasterone. 6-Deoxotyphasterol + NADPH + H+ + Oxygen <=> 6-Deoxocastasterone + NADP+ + H2O (R07474, EC 1.14.-.-). Catalysed by typhasterol/6-deoxotyphasterol 2alpha-hydroxylase: 8281723.
7) 6-Deoxocastasterone <=> 6alpha-Hydroxycastasterone. 6-Deoxocastasterone + Oxygen + [Reduced NADPH---hemoprotein reductase] <=> 6alpha-Hydroxycastasterone + H2O + [Oxidized NADPH---hemoprotein reductase] (R07450, EC 1.14.14.179). Catalysed by brassinosteroid 6-oxygenase: 8277307.
8) 6alpha-Hydroxycastasterone <=> Castasterone. 6alpha-Hydroxycastasterone + Oxygen + [Reduced NADPH---hemoprotein reductase] <=> Castasterone + 2 H2O + [Oxidized NADPH---hemoprotein reductase] (R07451, EC 1.14.14.179). Catalysed by brassinosteroid 6-oxygenase: 8277307.

C5 isoprenoid biosynthesis, mevalonate pathway (module M00095, complete in this genome)
1) Acetyl-CoA <=> Acetoacetyl-CoA. 2 Acetyl-CoA <=> CoA + Acetoacetyl-CoA (R00238, EC 2.3.1.16, 2.3.1.9). Catalysed by acetyl-CoA C-acetyltransferase: 8280756, 8289695; acetyl-CoA acyltransferase 1: 8265629, 8275360.
2) Acetoacetyl-CoA + Acetyl-CoA <=> (S)-3-Hydroxy-3-methylglutaryl-CoA. (S)-3-Hydroxy-3-methylglutaryl-CoA + CoA <=> Acetyl-CoA + H2O + Acetoacetyl-CoA (R01978, EC 2.3.3.10). Catalysed by hydroxymethylglutaryl-CoA synthase: 8265393.
3) (S)-3-Hydroxy-3-methylglutaryl-CoA <=> (R)-Mevalonate. (R)-Mevalonate + CoA + 2 NADP+ <=> (S)-3-Hydroxy-3-methylglutaryl-CoA + 2 NADPH + 2 H+ (R02082, EC 1.1.1.34). Catalysed by hydroxymethylglutaryl-CoA reductase (NADPH): 8258747, 8273668, 8285370.
4) (R)-Mevalonate <=> (R)-5-Phosphomevalonate. ATP + (R)-Mevalonate <=> ADP + (R)-5-Phosphomevalonate (R02245, EC 2.7.1.36). Catalysed by mevalonate kinase: 8260664, 8285549.
5) (R)-5-Phosphomevalonate <=> (R)-5-Diphosphomevalonate. ATP + (R)-5-Phosphomevalonate <=> ADP + (R)-5-Diphosphomevalonate (R03245, EC 2.7.4.2). Catalysed by phosphomevalonate kinase: 8270372.
6) (R)-5-Diphosphomevalonate <=> Isopentenyl diphosphate. ATP + (R)-5-Diphosphomevalonate <=> ADP + Orthophosphate + Isopentenyl diphosphate + CO2 (R01121, EC 4.1.1.33). Catalysed by diphosphomevalonate decarboxylase: 8262804.
7) Isopentenyl diphosphate <=> Dimethylallyl diphosphate. Reaction R01123 (8274290), as in step 8 of module M00096.

Tryptophan biosynthesis, chorismate => tryptophan (module M00023, complete in this genome)
1) Chorismate <=> Anthranilate. Chorismate + Ammonia <=> Anthranilate + Pyruvate + H2O (R00985, EC 4.1.3.27). Catalysed by anthranilate synthase component I: 8270462, 8286432; anthranilate synthase component II: 8272309. Alternatively: Chorismate + L-Glutamine <=> Anthranilate + Pyruvate + L-Glutamate (R00986, EC 4.1.3.27). Catalysed by anthranilate synthase component I: 8270462, 8286432; anthranilate synthase component II: 8272309.
2) Anthranilate <=> N-(5-Phospho-D-ribosyl)anthranilate. N-(5-Phospho-D-ribosyl)anthranilate + Diphosphate <=> Anthranilate + 5-Phospho-alpha-D-ribose 1-diphosphate (R01073, EC 2.4.2.18). Catalysed by anthranilate phosphoribosyltransferase: 8288985.
3) N-(5-Phospho-D-ribosyl)anthranilate <=> 1-(2-Carboxyphenylamino)-1-deoxy-D-ribulose 5-phosphate (R03509, EC 5.3.1.24). Catalysed by phosphoribosylanthranilate isomerase: 8265359.
4) 1-(2-Carboxyphenylamino)-1-deoxy-D-ribulose 5-phosphate <=> Indoleglycerol phosphate. 1-(2-Carboxyphenylamino)-1-deoxy-D-ribulose 5-phosphate <=> Indoleglycerol phosphate + CO2 + H2O (R03508, EC 4.1.1.48). Catalysed by indole-3-glycerol phosphate synthase: 8289700.
5) Indoleglycerol phosphate <=> L-Tryptophan. L-Serine + Indoleglycerol phosphate <=> L-Tryptophan + D-Glyceraldehyde 3-phosphate + H2O (R02722, EC 4.2.1.20). Catalysed by tryptophan synthase alpha chain: 8274723; tryptophan synthase beta chain: 8260816, 8284236.

Glyoxylate cycle (module M00012, complete in this genome)
1) Acetyl-CoA + Oxaloacetate <=> Citrate. Citrate + CoA <=> Acetyl-CoA + H2O + Oxaloacetate (R00351, EC 2.3.3.1). Catalysed by citrate synthase: 8268683, 8289310.
2) Citrate <=> cis-Aconitate. Citrate <=> cis-Aconitate + H2O (R01325, EC 4.2.1.3). Catalysed by aconitate hydratase: 8267700, 8274835, 8279846.
3) cis-Aconitate <=> Isocitrate. Isocitrate <=> cis-Aconitate + H2O (R01900, EC 4.2.1.3). Catalysed by aconitate hydratase: 8267700, 8274835, 8279846.
4) Isocitrate <=> Glyoxylate. Isocitrate <=> Succinate + Glyoxylate (R00479, EC 4.1.3.1). Catalysed by isocitrate/methylisocitrate lyase: 8264280.
5) Acetyl-CoA + Glyoxylate <=> (S)-Malate. (S)-Malate + CoA <=> Acetyl-CoA + H2O + Glyoxylate (R00472, EC 2.3.3.9). Catalysed by malate synthase: 8266340.
6) (S)-Malate <=> Oxaloacetate. (S)-Malate + NAD+ <=> Oxaloacetate + NADH + H+ (R00342, EC 1.1.1.37). Catalysed by malate dehydrogenase: 8265829, 8280438; malate dehydrogenase: 8258689, 8259206, 8263423, 8275944, 8287513.

Threonine biosynthesis, aspartate => homoserine => threonine (module M00018, complete in this genome)
1) L-Aspartate <=> 4-Phospho-L-aspartate. Reaction R00480 (8273113, 8277163), as in step 1 of module M00527.
2) 4-Phospho-L-aspartate <=> L-Aspartate 4-semialdehyde. Reaction R02291 (8270673), as in step 2 of module M00527.
3) L-Aspartate 4-semialdehyde <=> L-Homoserine. L-Homoserine + NAD+ <=> L-Aspartate 4-semialdehyde + NADH + H+ (R01773, EC 1.1.1.3). Catalysed by bifunctional aspartokinase / homoserine dehydrogenase 1: 8277163. Alternatively: L-Homoserine + NADP+ <=> L-Aspartate 4-semialdehyde + NADPH + H+ (R01775, EC 1.1.1.3). Catalysed by bifunctional aspartokinase / homoserine dehydrogenase 1: 8277163.
4) L-Homoserine <=> O-Phospho-L-homoserine. ATP + L-Homoserine <=> ADP + O-Phospho-L-homoserine (R01771, EC 2.7.1.39). Catalysed by homoserine kinase: 8282718.
5) O-Phospho-L-homoserine <=> L-Threonine. O-Phospho-L-homoserine + H2O <=> L-Threonine + Orthophosphate (R01466, EC 4.2.3.1). Catalysed by threonine synthase: 8272525, 8284687.

Flavanone biosynthesis, phenylalanine => naringenin (module M00137, complete in this genome)
1) L-Phenylalanine <=> trans-Cinnamate. Reaction R00697 (8264881, 8272514, 8272515, 8273543, 8284514), as in step 1 of module M00039.
2) trans-Cinnamate <=> 4-Coumarate. Reaction R02253 (8261059, 8282005), as in step 2 of module M00039.
3) 4-Coumarate <=> p-Coumaroyl-CoA. Reaction R01616 (8266336, 8270667, 8271779, 8275217, 8278423, 8278533, 8280301, 8280463, 8284003, 8286786), as in step 4 of module M00039.
4) p-Coumaroyl-CoA <=> Naringenin chalcone. p-Coumaroyl-CoA + 3 Malonyl-CoA <=> Naringenin chalcone + 4 CoA + 3 CO2 (R01613, EC 2.3.1.74). Catalysed by chalcone synthase: 8265625, 8270959, 8273082.
5) Naringenin chalcone <=> Naringenin. Naringenin <=> Naringenin chalcone (R02446, EC 5.5.1.6). Catalysed by chalcone isomerase: 8259554, 8264259.

Abscisic acid biosynthesis, plants, 9'-cis-neoxanthin/9-cis-violaxanthin => abscisic acid (module M00372, complete in this genome)
1) 9'-cis-Neoxanthin <=> Xanthoxin. 9'-cis-Neoxanthin + Oxygen <=> Xanthoxin + C25-Allenic-apo-aldehyde (R06952, EC 1.13.11.51). Catalysed by 9-cis-epoxycarotenoid dioxygenase: 8264093, 8265632, 8280147, 8287688.
2) New starting compound: 9-cis-Violaxanthin <=> Xanthoxin. 9-cis-Violaxanthin + Oxygen <=> Xanthoxin + C25-Epoxy-apo-aldehyde (R06953, EC 1.13.11.51). Catalysed by 9-cis-epoxycarotenoid dioxygenase: 8264093, 8265632, 8280147, 8287688.
3) Xanthoxin <=> Abscisic aldehyde. Xanthoxin + NAD+ <=> Abscisic aldehyde + NADH + H+ (R06954, EC 1.1.1.288). Catalysed by xanthoxin dehydrogenase: 8270915, 8280319.
4) Abscisic aldehyde <=> Abscisate. Abscisic aldehyde + H2O + Oxygen <=> Abscisate + Hydrogen peroxide (R06957, EC 1.2.3.14). Catalysed by abscisic-aldehyde oxidase: 8282016, 8286569, 8286574, 8286576.

Leucine biosynthesis, 2-oxoisovalerate => 2-oxoisocaproate (module M00432, complete in this genome)
1) 3-Methyl-2-oxobutanoic acid + Acetyl-CoA <=> alpha-Isopropylmalate. alpha-Isopropylmalate + CoA <=> Acetyl-CoA + 3-Methyl-2-oxobutanoic acid + H2O (R01213, EC 2.3.3.13). Catalysed by 2-isopropylmalate synthase: 8269745.
2) alpha-Isopropylmalate <=> (2R,3S)-3-Isopropylmalate. alpha-Isopropylmalate <=> 2-Isopropylmaleate + H2O (R03968, EC 4.2.1.33). Catalysed by 3-isopropylmalate/(R)-2-methylmalate dehydratase large subunit: 8265721, 8265722; 3-isopropylmalate/(R)-2-methylmalate dehydratase small subunit: 8267727. Then: (2R,3S)-3-Isopropylmalate <=> 2-Isopropylmaleate + H2O (R04001, EC 4.2.1.33). Catalysed by 3-isopropylmalate/(R)-2-methylmalate dehydratase large subunit: 8265721, 8265722; 3-isopropylmalate/(R)-2-methylmalate dehydratase small subunit: 8267727.
3) (2R,3S)-3-Isopropylmalate => 4-Methyl-2-oxopentanoate. (2R,3S)-3-Isopropylmalate + NAD+ <=> (2S)-2-Isopropyl-3-oxosuccinate + NADH + H+ (R04426, EC 1.1.1.85). Catalysed by 3-isopropylmalate dehydrogenase: 8283093. Then: 4-Methyl-2-oxopentanoate + CO2 <=> (2S)-2-Isopropyl-3-oxosuccinate (R01652). Non-enzymatic.

Melatonin biosynthesis, plants, tryptophan => serotonin => melatonin (module M00936, complete in this genome)
1) L-Tryptophan <=> Tryptamine. L-Tryptophan <=> Tryptamine + CO2 (R00685, EC 4.1.1.105, 4.1.1.28). Catalysed by aromatic-L-amino-acid/L-tryptophan decarboxylase: 8266698, 8277124.
2) Tryptamine <=> Serotonin. Tryptamine + [Reduced NADPH---hemoprotein reductase] + Oxygen <=> Serotonin + [Oxidized NADPH---hemoprotein reductase] + H2O (R12659, EC 1.14.14.186). Catalysed by tryptamine 5-hydroxylase: 8278471.
3) Serotonin <=> N-Acetylserotonin. Acetyl-CoA + Serotonin <=> CoA + N-Acetylserotonin (R02911, EC 2.3.1.87). Catalysed by aralkylamine N-acetyltransferase: 8264622, 8271695.
4) N-Acetylserotonin <=> Melatonin. S-Adenosyl-L-methionine + N-Acetylserotonin <=> S-Adenosyl-L-homocysteine + Melatonin (R03130, EC 2.1.1.4). Catalysed by caffeic acid 3-O-methyltransferase / acetylserotonin O-methyltransferase / flavone 3'-O-methyltransferase: 8262723, 8270912, 8270961, 8270962, 8282965, 8285506, 8288877; acetylserotonin O-methyltransferase, plant: 8262105, 8262106, 8270885, 8279657, 8279665, 8281871, 8281872.

Lutein biosynthesis, plants, lycopene => lutein (module M01040, complete in this genome)
1) Lycopene <=> delta-Carotene (R06963, EC 5.5.1.18). Catalysed by lycopene epsilon-cyclase: 8272573.
2) delta-Carotene <=> alpha-Carotene (R06962, EC 5.5.1.19). Catalysed by lycopene beta-cyclase: 8286646.
3) alpha-Carotene <=> Zeinoxanthin. alpha-Carotene + 2 Reduced ferredoxin + H+ + Oxygen <=> Zeinoxanthin + 2 Oxidized ferredoxin + H2O (R07530, EC 1.14.15.24, 1.14.-.-). Catalysed by beta-carotene 3-hydroxylase: 8277101, 8287423; beta-ring hydroxylase: 8274991.
4) Zeinoxanthin <=> Lutein. Zeinoxanthin + [Reduced NADPH---hemoprotein reductase] + Oxygen <=> Lutein + [Oxidized NADPH---hemoprotein reductase] + H2O (R07531, EC 1.14.14.158). Catalysed by carotenoid epsilon hydroxylase: 8283943.

Xanthophyll cycle (module M01046, complete in this genome)
1) Violaxanthin <=> Antheraxanthin. Violaxanthin + Ascorbate <=> Antheraxanthin + Dehydroascorbate + H2O (R07178, EC 1.23.5.1). Catalysed by violaxanthin de-epoxidase: 8260952.
2) Antheraxanthin <=> Zeaxanthin. Antheraxanthin + Ascorbate <=> Zeaxanthin + Dehydroascorbate + H2O (R07179, EC 1.23.5.1). Catalysed by violaxanthin de-epoxidase: 8260952.
3) Zeaxanthin <=> Antheraxanthin. Zeaxanthin + 2 Reduced ferredoxin + 2 H+ + Oxygen <=> Antheraxanthin + 2 Oxidized ferredoxin + H2O (R06946, EC 1.14.15.21). Catalysed by zeaxanthin epoxidase: 8262901, 8289205.
4) Antheraxanthin <=> Violaxanthin. Antheraxanthin + 2 Reduced ferredoxin + 2 H+ + Oxygen <=> Violaxanthin + 2 Oxidized ferredoxin + H2O (R06947, EC 1.14.15.21). Catalysed by zeaxanthin epoxidase: 8262901, 8289205.

Zeaxanthin biosynthesis, lycopene => beta-carotene => zeaxanthin (module M01045, complete in this genome)
1) Lycopene <=> gamma-Carotene (R05341, EC 5.5.1.19). Catalysed by lycopene beta-cyclase: 8286646.
2) gamma-Carotene <=> beta-Carotene (R03824, EC 5.5.1.19). Catalysed by lycopene beta-cyclase: 8286646.
3) beta-Carotene <=> beta-Cryptoxanthin. beta-Carotene + 2 Reduced ferredoxin + H+ + Oxygen <=> beta-Cryptoxanthin + 2 Oxidized ferredoxin + H2O (R07558, EC 1.14.15.24, 1.14.-.-). Catalysed by beta-carotene 3-hydroxylase: 8277101, 8287423; beta-ring hydroxylase: 8274991.
4) beta-Cryptoxanthin <=> Zeaxanthin. beta-Cryptoxanthin + 2 Reduced ferredoxin + H+ + Oxygen <=> Zeaxanthin + 2 Oxidized ferredoxin + H2O (R07559, EC 1.14.15.24, 1.14.-.-). Catalysed by beta-carotene 3-hydroxylase: 8277101, 8287423; beta-ring hydroxylase: 8274991.

Ethylene biosynthesis, methionine => ethylene (module M00368, complete in this genome)
1) L-Methionine <=> S-Adenosyl-L-methionine. Orthophosphate + Diphosphate + S-Adenosyl-L-methionine <=> ATP + L-Methionine + H2O (R00177, EC 2.5.1.6). Catalysed by S-adenosylmethionine synthetase: 8261334, 8265897, 8274952, 8275224, 8283996.
2) S-Adenosyl-L-methionine <=> 1-Aminocyclopropane-1-carboxylate. S-Adenosyl-L-methionine <=> 1-Aminocyclopropane-1-carboxylate + 5'-Methylthioadenosine (R00179, EC 4.4.1.14). Catalysed by 1-aminocyclopropane-1-carboxylate synthase: 8265090, 8265240, 8267665; 1-aminocyclopropane-1-carboxylate synthase 1/2/6: 8286682, 8287433.
3) 1-Aminocyclopropane-1-carboxylate <=> Ethylene. 1-Aminocyclopropane-1-carboxylate + Ascorbate + Oxygen <=> Ethylene + Cyanide ion + Dehydroascorbate + CO2 + 2 H2O (R07214, EC 1.14.17.4). Catalysed by aminocyclopropanecarboxylate oxidase: 8260997, 8265073, 8267624, 8270983.

C10-C20 isoprenoid biosynthesis, bacteria (module M00364, complete in this genome)
1) Dimethylallyl diphosphate + Isopentenyl diphosphate <=> Geranyl diphosphate. Dimethylallyl diphosphate + Isopentenyl diphosphate <=> Diphosphate + Geranyl diphosphate (R01658, EC 2.5.1.1). Catalysed by farnesyl diphosphate synthase: 8262022, 8286887; geranylgeranyl diphosphate synthase, type II: 8264179, 8268116, 8279660, 8279852; geranyl diphosphate synthase: 8271089.
2) Geranyl diphosphate + Isopentenyl diphosphate <=> trans,trans-Farnesyl diphosphate. Geranyl diphosphate + Isopentenyl diphosphate <=> Diphosphate + trans,trans-Farnesyl diphosphate (R02003, EC 2.5.1.10). Catalysed by farnesyl diphosphate synthase: 8262022, 8286887; geranylgeranyl diphosphate synthase, type II: 8264179, 8268116, 8279660, 8279852.
3) trans,trans-Farnesyl diphosphate + Isopentenyl diphosphate <=> Geranylgeranyl diphosphate. trans,trans-Farnesyl diphosphate + Isopentenyl diphosphate <=> Diphosphate + Geranylgeranyl diphosphate (R02061, EC 2.5.1.29). Catalysed by geranylgeranyl diphosphate synthase, type II: 8264179, 8268116, 8279660, 8279852.

Tyrosine biosynthesis, chorismate => arogenate => tyrosine (module M00040, complete in this genome)
1) Chorismate <=> Prephenate (R01715, EC 5.4.99.5). Catalysed by chorismate mutase: 8274187, 8281280, 8289155.
2) Prephenate <=> L-Arogenate. Oxaloacetate + L-Arogenate <=> L-Aspartate + Prephenate (R01731, EC 2.6.1.78). Catalysed by bifunctional aspartate aminotransferase and glutamate/aspartate-prephenate aminotransferase: 8265602.
3) L-Arogenate <=> L-Tyrosine. L-Arogenate + NADP+ <=> L-Tyrosine + CO2 + NADPH + H+ (R00733, EC 1.3.1.78). Catalysed by arogenate dehydrogenase (NADP+), plant: 107261139, 8259490, 8263848.

Flavonoid biosynthesis, naringenin => pelargonidin (module M00138, complete in this genome)
1) Naringenin <=> Dihydrokaempferol. Naringenin + 2-Oxoglutarate + Oxygen <=> Dihydrokaempferol + Succinate + CO2 (R02444, EC 1.14.11.9). Catalysed by naringenin 3-dioxygenase: 8268714.
2) Dihydrokaempferol <=> cis-3,4-Leucopelargonidin. cis-3,4-Leucopelargonidin + NADP+ <=> Dihydrokaempferol + NADPH + H+ (R03123, EC 1.1.1.219). Catalysed by bifunctional dihydroflavonol 4-reductase/flavanone 4-reductase: 8288959.
3) cis-3,4-Leucopelargonidin <=> Pelargonidin. cis-3,4-Leucopelargonidin + 2-Oxoglutarate + Oxygen <=> Pelargonidin + Succinate + CO2 + 2 H2O (R04276, EC 1.14.20.4). Catalysed by anthocyanidin synthase: 8272490.

Cysteine biosynthesis, serine => cysteine (module M00021, complete in this genome)
1) L-Serine <=> O-Acetyl-L-serine. L-Serine + Acetyl-CoA <=> O-Acetyl-L-serine + CoA (R00586, EC 2.3.1.30). Catalysed by serine O-acetyltransferase: 8265079, 8266938.
2) O-Acetyl-L-serine + Hydrogen sulfide <=> L-Cysteine. O-Acetyl-L-serine + Hydrogen sulfide <=> L-Cysteine + Acetate (R00897, EC 2.5.1.47). Catalysed by cysteine synthase: 8280918, 8286373, 8286843, 8288430, 8288431, 8288432, 8288433, 8288434; L-3-cyanoalanine synthase/ cysteine synthase: 8261899, 8278514.

Plastoquinone biosynthesis, homogentisate + solanesyl-PP => plastoquinol (module M00933, complete in this genome)
1) Homogentisate + all-trans-Nonaprenyl diphosphate <=> 2-Methyl-6-solanyl-1,4-benzoquinol. Homogentisate + all-trans-Nonaprenyl diphosphate <=> 2-Methyl-6-solanyl-1,4-benzoquinol + Diphosphate + CO2 (R08782, EC 2.5.1.117). Catalysed by homogentisate solanesyltransferase: 8258414.
2) 2-Methyl-6-solanyl-1,4-benzoquinol <=> Plastoquinol-9. S-Adenosyl-L-methionine + 2-Methyl-6-solanyl-1,4-benzoquinol <=> S-Adenosyl-L-homocysteine + Plastoquinol-9 (R10709, EC 2.1.1.295). Catalysed by MPBQ/MSBQ methyltransferase: 8276696, 8280209.

Siroheme biosynthesis, glutamyl-tRNA => siroheme (module M00846, partly present)
1) L-Glutamyl-tRNA(Glu) <=> (S)-4-Amino-5-oxopentanoate. Reaction R04109 (8279176, 8288065), as in step 2 of module M00121.
2) (S)-4-Amino-5-oxopentanoate <=> 5-Aminolevulinate. Reaction R02272 (8262732), as in step 3 of module M00121.
3) 5-Aminolevulinate <=> Porphobilinogen. Reaction R00036 (8281067), as in step 4 of module M00121.
4) Porphobilinogen <=> Hydroxymethylbilane. Reaction R00084 (8277781), as in step 5 of module M00121.
5) Hydroxymethylbilane <=> Uroporphyrinogen III. Reaction R03165 (8260866), as in step 6 of module M00121.
6) Uroporphyrinogen III <=> Precorrin 2. 2 S-Adenosyl-L-methionine + Uroporphyrinogen III <=> 2 S-Adenosyl-L-homocysteine + Precorrin 2 (R03194, EC 2.1.1.107). Catalysed by uroporphyrin-III C-methyltransferase: 8287570.
7) Precorrin 2 <=> Sirohydrochlorin. Reaction R03947. No gene is listed for this step.
8) Sirohydrochlorin <=> Siroheme. Siroheme + 2 H+ <=> Fe2+ + Sirohydrochlorin (R02864, EC 4.99.1.4). Catalysed by sirohydrochlorin ferrochelatase: 8289812.

Ornithine-ammonia cycle (module M00978, partly present)
1) Ammonia <=> L-Glutamine. ATP + L-Glutamate + Ammonia <=> ADP + Orthophosphate + L-Glutamine (R00253, EC 6.3.1.2). Catalysed by glutamine synthetase: 8261490, 8281440.
2) L-Glutamine <=> Carbamoyl phosphate. 2 ATP + L-Glutamine + HCO3- + H2O <=> 2 ADP + Orthophosphate + L-Glutamate + Carbamoyl phosphate (R00575, EC 6.3.5.5). Catalysed by carbamoyl-phosphate synthase large subunit: 8285997; carbamoyl-phosphate synthase small subunit: 8262697.
3) Carbamoyl phosphate <=> L-Citrulline. Carbamoyl phosphate + L-Ornithine <=> Orthophosphate + L-Citrulline (R01398, EC 2.1.3.3). Catalysed by ornithine carbamoyltransferase: 8288958.
4) L-Citrulline <=> N-(L-Arginino)succinate. ATP + L-Citrulline + L-Aspartate <=> AMP + Diphosphate + N-(L-Arginino)succinate (R01954, EC 6.3.4.5). Catalysed by argininosuccinate synthase: 8262817, 8263726.
5) N-(L-Arginino)succinate <=> L-Arginine. N-(L-Arginino)succinate <=> Fumarate + L-Arginine (R01086, EC 4.3.2.1). Catalysed by argininosuccinate lyase: 8268419.
6) L-Arginine <=> CO2 + Ammonia. Reaction R13308. No gene is listed for this step.

Pantothenate biosynthesis, valine/L-aspartate => pantothenate (module M00119, partly present)
1) L-Valine <=> 3-Methyl-2-oxobutanoic acid. Reaction R01214 (8265233, 8265234, 8265235, 8267663, 8268869), as in step 5 of module M00019.
2) 3-Methyl-2-oxobutanoic acid <=> 2-Dehydropantoate. 5,10-Methylenetetrahydrofolate + 3-Methyl-2-oxobutanoic acid + H2O <=> Tetrahydrofolate + 2-Dehydropantoate (R01226, EC 2.1.2.11). Catalysed by 3-methyl-2-oxobutanoate hydroxymethyltransferase: 8286689.
3) 2-Dehydropantoate <=> (R)-Pantoate. Reaction R02472. No gene is listed for this step.
4) New starting compound: L-Aspartate <=> beta-Alanine. L-Aspartate <=> beta-Alanine + CO2 (R00489, EC 4.1.1.15). Catalysed by glutamate decarboxylase: 8258740, 8258742, 8289124.
5) (R)-Pantoate + beta-Alanine <=> Pantothenate. ATP + (R)-Pantoate + beta-Alanine <=> AMP + Diphosphate + Pantothenate (R02473, EC 6.3.2.1). Catalysed by pantoate--beta-alanine ligase: 8264973.

Trehalose biosynthesis, D-glucose-1P => trehalose (module M00565, partly present)
1) D-Glucose 1-phosphate <=> ADP-glucose. ATP + D-Glucose 1-phosphate <=> Diphosphate + ADP-glucose (R00948, EC 2.7.7.27). Catalysed by glucose-1-phosphate adenylyltransferase: 8261694, 8270813, 8271603, 8285335, 8288319, 8288961.
2) ADP-glucose <=> Amylose. ADP-glucose + Amylose <=> ADP + Amylose (R02421, EC 2.4.1.21, 2.4.1.242). Catalysed by starch synthase: 8264153, 8267446, 8271729, 8272419, 8288722; granule-bound starch synthase: 8269527, 8288864.
3) Amylose <=> Starch (R02110, EC 2.4.1.18). Catalysed by 1,4-alpha-glucan branching enzyme: 8273608, 8278160, 8278926.
4) Starch <=> Maltodextrin. Starch + n H2O <=> (n+1) Maltodextrin (R11261, EC 3.2.1.68). Catalysed by isoamylase: 8266784, 8281702, 8283923.
5) Maltodextrin <=> 1-alpha-D-[(1->4)-alpha-D-Glucosyl](n-1)-alpha-D-glucopyranoside. Reaction R01824. No gene is listed for this step.
6) 1-alpha-D-[(1->4)-alpha-D-Glucosyl](n-1)-alpha-D-glucopyranoside <=> alpha,alpha-Trehalose. Reaction R11256. No gene is listed for this step.

Mugineic acid biosynthesis, methionine => 3-epihydroxymugineic acid (module M00953, partly present)
1) L-Methionine <=> S-Adenosyl-L-methionine. Reaction R00177 (8261334, 8265897, 8274952, 8275224, 8283996), as in step 1 of module M00368.
2) S-Adenosyl-L-methionine <=> Nicotianamine. 3 S-Adenosyl-L-methionine <=> 3 5'-Methylthioadenosine + Nicotianamine (R00075, EC 2.5.1.43). Catalysed by nicotianamine synthase: 8258799, 8261713, 8261714, 8269821.
3) Nicotianamine <=> 3''-Deamino-3''-oxonicotianamine. Reaction R07277. No gene is listed for this step.
